Path2Models BMID000000142697: Chloroalkane and chloroalkene degradation
Organism: Xanthomonas oryzae pv. oryzicola BLS256
10 reactions and 4 genes.
The model assigns no subsystems; reactions are grouped by the KEGG pathway of their KEGG reaction, so a group may be only a fragment of its pathway. Arrows are two-way because the pipeline did not curate directions.

reaction | equation | compartment | EC | gene rule | PMID
MNXR16045_i: trans-1,3-Dichloropropene chlorohydrolase | H2O + (E)-1,3-dichloropropene ⇌ H(+) + Cl(-) + 3-chloroprop-2-en-1-ol | intracellular | 3.8.1.5 | XOC_0331 | -
MNXR15972_i: trans-3-Chloro-2-propene-1-ol:NAD+ oxidoreductase | H(+) + NADH(2-) + trans-3-Chloroallyl aldehyde ⇌ 3-chloroprop-2-en-1-ol + NAD(+) | intracellular | 1.1.1.1 | XOC_0794 | -
MNXR15973_i: cis-3-chloro-2-propene-1-ol:NAD+ oxidoreductase | H(+) + NADH(2-) + cis-3-Chloroallyl aldehyde ⇌ cis-3-chloroprop-2-en-1-ol + NAD(+) | intracellular | 1.1.1.1 | XOC_0794 | -
MNXR16046_i: cis-1,3-Dichloropropene chlorohydrolase | H2O + (Z)-1,3-dichloropropene ⇌ H(+) + Cl(-) + cis-3-chloroprop-2-en-1-ol | intracellular | 3.8.1.5 | XOC_0331 | -
MNXR9958_i: 1,2-Dichloroethane halidohydrolase | H2O + 1,2-dichloroethane ⇌ H(+) + 2-chloroethanol + Cl(-) | intracellular | 3.8.1.5 | XOC_0331 | -
MNXR61047_i: toluene dioxygenase | 4 H(+) + 3 Cl(-) + glyoxylate + NAD(+) ⇌ H(+) + NADH(2-) + trichloroethene + H2O + dioxygen | intracellular | 1.14.12.11 | XOC_1470 | -
MNXR61048_i: toluene dioxygenase | 5 H(+) + 2 formate + 3 Cl(-) + NAD(+) ⇌ H(+) + NADH(2-) + trichloroethene + 2 H2O + dioxygen | intracellular | 1.14.12.11 | XOC_1470 | -
MNXR16009_i: Chloroacetaldehyde:NAD+ oxidoreductase | 2 H(+) + NADH(2-) + chloroacetate ⇌ chloroacetaldehyde + H2O + NAD(+) | intracellular | 1.2.1.-, 1.2.1.3 | XOC_2193 | -
MNXR15975_i: R05237 | H2O + trans-3-Chloroallyl aldehyde ⇌ 2 H(+) + 3-chloroacrylate | intracellular | 1.2.1.3 | XOC_2193 | -
MNXR59811_i: R05238 | H2O + cis-3-Chloroallyl aldehyde ⇌ 2 H(+) + cis-3-Chloroacrylic acid | intracellular | 1.2.1.3 | XOC_2193 | -

Genes: XOC_0331, XOC_0794, XOC_2193, XOC_1470